iCN718 (mtefagh/sparseQFCA.jl): ATP-driven transport
Organism: Acinetobacter baumannii AYE
6 reactions and 6 genes.
The model file names no subsystems; reactions are grouped by the subsystem or pathway that their identifiers have in BiGG, VMH, KEGG or MetaCyc, so a group may be only a fragment of its pathway.

1. Glycine transport via ABC system (GLYabc)
   ATP C10H12N5O13P3 [cytosol] + Glycine [extracellular space] + H2O [cytosol] → ADP C10H12N5O10P2 [cytosol] + Glycine [cytosol] + H+ [cytosol] + Phosphate [cytosol]

2. L-threonine transport via ABC system (THRabc)
   ATP C10H12N5O13P3 [cytosol] + H2O [cytosol] + L-Threonine [extracellular space] → ADP C10H12N5O10P2 [cytosol] + H+ [cytosol] + Phosphate [cytosol] + L-Threonine [cytosol]

3. L-lysine transport via ABC system (LYSabc), EC 3.6.3.21
   ATP C10H12N5O13P3 [cytosol] + H2O [cytosol] + L-Lysine [extracellular space] → ADP C10H12N5O10P2 [cytosol] + H+ [cytosol] + L-Lysine [cytosol] + Phosphate [cytosol]
   Genes: ABAYE_RS11415

4. L-serine transport via ABC system (SERabc)
   ATP C10H12N5O13P3 [cytosol] + H2O [cytosol] + L-Serine [extracellular space] → ADP C10H12N5O10P2 [cytosol] + H+ [cytosol] + Phosphate [cytosol] + L-Serine [cytosol]

5. L-asparagine transport via ABC system (ASNabc)
   4.47744e-18 2-Oxoglutarate [cytosol] + L-Asparagine [extracellular space] + ATP C10H12N5O13P3 [cytosol] + 0.658228 H2O [cytosol] + 85.575 H+ [extracellular space] + 0.341772 Indole [cytosol] + 329.148 5-Phospho-alpha-D-ribose 1-diphosphate [cytosol] + 0.341772 L-Serine [cytosol] + 329.148 Uracil [cytosol] + 85.575 L-Valine [extracellular space] + 3.55271e-15 Xanthine [cytosol] + 1.53319 D-Xylose [extracellular space] → 4.47744e-18 3-Methyl-2-oxobutanoate [cytosol] + ADP C10H12N5O10P2 [cytosol] + L-Asparagine [cytosol] + 4.47744e-18 L-Glutamate [cytosol] + 86.575 H+ [cytosol] + Phosphate [cytosol] + 329.148 Diphosphate [cytosol] + 0.341772 L-Tryptophan [cytosol] + 329.148 UMP C9H11N2O9P [cytosol] + 85.575 L-Valine [cytosol] + 3.55271e-15 Xanthosine 5'-phosphate [cytosol] + 1.53319 D-Xylulose 5-phosphate [cytosol]
   Genes: ABAYE_RS10020 and ABAYE_RS15190 and ABAYE_RS02960 and ABAYE_RS08425 and ABAYE_RS19265

6. L-arginine transport via ABC system (ARGabc), EC 3.6.3.21
   2.22045e-16 2-Oxoglutarate [cytosol] + L-Arginine [extracellular space] + ATP C10H12N5O13P3 [cytosol] + 0.836274 H2O [cytosol] + 30.1 H+ [extracellular space] + 0.163726 Indole [cytosol] + 19.26 5-Phospho-alpha-D-ribose 1-diphosphate [cytosol] + 0.163726 L-Serine [cytosol] + 16.3226 Uracil [cytosol] + 30.1 L-Valine [extracellular space] + 2.9374 Xanthine [cytosol] + 4.62672 D-Xylose [extracellular space] → 2.22045e-16 3-Methyl-2-oxobutanoate [cytosol] + ADP C10H12N5O10P2 [cytosol] + L-Arginine [cytosol] + 2.22045e-16 L-Glutamate [cytosol] + 31.1 H+ [cytosol] + Phosphate [cytosol] + 19.26 Diphosphate [cytosol] + 0.163726 L-Tryptophan [cytosol] + 16.3226 UMP C9H11N2O9P [cytosol] + 30.1 L-Valine [cytosol] + 2.9374 Xanthosine 5'-phosphate [cytosol] + 4.62672 D-Xylulose 5-phosphate [cytosol]
   Genes: ABAYE_RS10020 and ABAYE_RS15190 and ABAYE_RS02960 and ABAYE_RS08425 and ABAYE_RS19265

Genes: ABAYE_RS10020, ABAYE_RS15190, ABAYE_RS02960, ABAYE_RS08425, ABAYE_RS19265, ABAYE_RS11415